One subsystem of No description (dengxiao01/model_contorl), a genome-scale metabolic model of Pseudomonas putida KT2440: 4 reactions and 4 genes.
The model file names no subsystems; reactions are grouped by the subsystem or pathway that their identifiers have in BiGG, VMH, KEGG or MetaCyc, so a group may be only a fragment of its pathway.

reaction | equation | compartment | EC | gene rule | PMID
mnxr101342 | maleate <=> fumarate | generic compartment 1 | 5.2.1.1 | maiA;nicE;PP_3942 | -
mnxr101944 | H(+) + formate + maleamate <=> N-formylmaleamate + H2O | generic compartment 1 | 3.5.1.106 | nicD;PP_3943 | -
mnxr103381 | H(+) + N-formylmaleamate <=> O2 + 2,5-dihydroxypyridine | generic compartment 1 | 1.13.11.9 | nicX;PP_3945 | -
mnxr95097 | NADH + 2 H(+) + O2 + 6-hydroxynicotinate <=> CO2 + 2,5-dihydroxypyridine + NAD(+) + H2O | generic compartment 1 | 1.14.13.114 | nicC;PP_3944 | -

Subsystem: Aromatic Compounds Degradation, Nicotinic acid pathway